De Novo Triacylglycerol Biosynthesis TG(20:2(11Z,14Z)/18:4(6Z,9Z,12Z,15Z)/22:5(7Z,10Z,13Z,16Z,19Z)) (SMP0034650, PW035552)

Organism: Homo sapiens
Category: Metabolite Pathway / Metabolic

Summary
A triglyceride (TG, triacylglycerol, TAG, or triacylglyceride) is an ester derived from glycerol and three fatty acids. Triglycerides are the main constituents of body fat in humans and other animals, as well as vegetable fat. They are also present in the blood to enable the bidirectional transference of adipose fat and blood glucose from the liver, and are a major component of human skin oils. (Wikipedia) De novo biosynthesis of triglycerides is also known as the phosphatidic acid pathway, and it is mainly associated with the liver and adipose tissue. All membrane-localized enzymes are coloured dark green in the image. First, dihydroxyacetone phosphate (or glycerone phosphate) from glycolysis is used by the cytosolic enzyme glycerol-3-phosphate dehydrogenase [NAD(+)] to synthesize sn-glycerol 3-phosphate. Second, the mitochondrial outer membrane enzyme glycerol-3-phosphate acyltransferase esterifies an acyl-group to the sn-1 position of sn-glycerol 3-phosphate to form 1-acyl-sn-glycerol 3-phosphate (lysophosphatidic acid or LPA). The next three steps are localized to the endoplasmic reticulum membrane. The enzyme 1-acyl-sn-glycerol-3-phosphate acyltransferase converts LPA into phosphatidic acid (1,2-diacyl-sn-glycerol 3-phosphate) by esterifying an acyl-group to the sn-2 position of the glycerol backbone. Next, magnesium-dependent phosphatidate phosphatase catalyzes the conversion of phosphatidic acid into diacylglycerol. Last, the enzyme diacylglycerol O-acyltransferase synthesizes triacylglycerol from diacylglycerol and a fatty acyl-CoA.

Proteins
Glycerol-3-phosphate acyltransferase 1, mitochondrial (GPAM, Q9HCL2); Glycerol-3-phosphate dehydrogenase [NAD(+)], cytoplasmic (GPD1, P21695); 1-acyl-sn-glycerol-3-phosphate acyltransferase alpha (AGPAT1, Q99943); Diacylglycerol O-acyltransferase 1 (DGAT1, O75907); Phosphatidate phosphatase LPIN1 (LPIN1, Q14693)

Metabolites
Clupanodonoyl-CoA; Coenzyme A; DG(20:2(11Z,14Z)/18:4(6Z,9Z,12Z,15Z)/0:0); Dihydroxyacetone phosphate; Eicosadienoyl-CoA; Glycerol 3-phosphate; Hydrogen Ion; LPA(20:2(11Z,14Z)/0:0); NAD; NADH; PA(20:2(11Z,14Z)/18:4(6Z,9Z,12Z,15Z)); Phosphate; Stearidonoyl-CoA; TG(20:2(11Z,14Z)/18:4(6Z,9Z,12Z,15Z)/22:5(7Z,10Z,13Z,16Z,19Z)); Water

Reactions
1. NADH + Dihydroxyacetone phosphate + Hydrogen Ion => NAD + Glycerol 3-phosphate; catalyst: Glycerol-3-phosphate dehydrogenase [NAD(+)], cytoplasmic (GPD1)
2. Eicosadienoyl-CoA + Glycerol 3-phosphate => Coenzyme A + LPA(20:2(11Z,14Z)/0:0); catalyst: Glycerol-3-phosphate acyltransferase 1, mitochondrial (GPAM)
3. Stearidonoyl-CoA + LPA(20:2(11Z,14Z)/0:0) => Coenzyme A + PA(20:2(11Z,14Z)/18:4(6Z,9Z,12Z,15Z)); catalyst: 1-acyl-sn-glycerol-3-phosphate acyltransferase alpha (AGPAT1)
4. Water + PA(20:2(11Z,14Z)/18:4(6Z,9Z,12Z,15Z)) => DG(20:2(11Z,14Z)/18:4(6Z,9Z,12Z,15Z)/0:0) + Phosphate; catalyst: Phosphatidate phosphatase LPIN1 (LPIN1)
5. DG(20:2(11Z,14Z)/18:4(6Z,9Z,12Z,15Z)/0:0) + Clupanodonoyl-CoA => Coenzyme A + TG(20:2(11Z,14Z)/18:4(6Z,9Z,12Z,15Z)/22:5(7Z,10Z,13Z,16Z,19Z)); catalyst: Diacylglycerol O-acyltransferase 1 (DGAT1)

Linked pathways
Glycolysis via Dihydroxyacetone phosphate

References
PMID 18238778, PMID 21873652, PMID 16214399, PMID 8944226, PMID 24549054, PMID 7772607, PMID 14702039, PMID 17974005